One subsystem of 1018 (emmaatlls/git_repository_emma), a genome-scale metabolic model of an organism or community that the file does not name: 3 reactions and 2 genes.
The model file names no subsystems; reactions are grouped by the subsystem or pathway that their identifiers have in BiGG, VMH, KEGG or MetaCyc, so a group may be only a fragment of its pathway.

1. Cytochrome-c oxidase (2 protons translocated) periplasm, EC 1.9.3.1
   2 Ferrocytochrome C [cytosol] + 4 H+ [cytosol] + 0.5 O2 [cytosol] => 2 Ferricytochrome c [cytosol] + H2O [cytosol] + 2 H+ [periplasm]
   Genes: ALHEKM_06150

2. Menaquinone cytochrome oxidoreductase (periplasmic) 3 proton translocated / 2e-
   2 Ferricytochrome c [cytosol] + H+ [cytosol] + Menaquinol 8 [cytosol] => 2 Ferrocytochrome C [cytosol] + 3 H+ [periplasm] + Menaquinone 8 [cytosol]

3. Formate Dehydrogenase (menaquinone-8) (periplasm) 2 protons, EC 1.2.2.1
   Formate [periplasm] + 3 H+ [cytosol] + Menaquinone 8 [cytosol] => CO2 [periplasm] + 2 H+ [periplasm] + Menaquinol 8 [cytosol]
   Genes: ALHEKM_04873

Subsystem: Energy Metabolism